Glycine and Serine Metabolism in an organism or community that the file does not name
Subsystem of 1334 (emmaatlls/git_repository_emma), a genome-scale metabolic model of an organism or community that the file does not name. It holds 13 reactions and 27 genes.
The model file names no subsystems; reactions are grouped by the subsystem or pathway that their identifiers have in BiGG, VMH, KEGG or MetaCyc, so a group may be only a fragment of its pathway.

- NADP+ + D-Serine ⇌ 2-Aminomalonate semialdehyde + H+ + NADPH in the cytosol. D-serine dehydrogenase, encoded by BIPGIN_03457.
- NADP+ + L-Serine ⇌ 2-Aminomalonate semialdehyde + H+ + NADPH in the cytosol. L-serine dehydrogenase (EC 1.1.1.276), encoded by BIPGIN_03457.
- ATP + (R)-Glycerate → D-Glycerate 2-phosphate + ADP + H+ in the cytosol. Glycerate kinase (EC 2.7.1.165, 2.7.1.31), encoded by BIPGIN_01387 or BIPGIN_04070.
- 3-Phospho-D-glycerate + NAD+ → 3-Phosphohydroxypyruvate + H+ + NADH in the cytosol. Phosphoglycerate dehydrogenase (EC 1.1.1.95), encoded by BIPGIN_03395 or BIPGIN_03887 or BIPGIN_04052 or (BIPGIN_02118 and BIPGIN_03309).
- 3-Phosphohydroxypyruvate + L-Glutamate → 2-Oxoglutarate + O-Phospho-L-serine in the cytosol. Phosphoserine transaminase (EC 2.6.1.52), encoded by BIPGIN_00732.
- H2O + O-Phospho-L-serine → Phosphate + L-Serine in the cytosol. Phosphoserine phosphatase (L-serine) (EC 3.1.3.3), encoded by BIPGIN_01517 and BIPGIN_02497 and BIPGIN_03760.
- L-Serine + 5,6,7,8-Tetrahydrofolate ⇌ Glycine + H2O + 5,10-Methylenetetrahydrofolate in the cytosol. Glycine hydroxymethyltransferase, reversible (EC 2.1.2.1), encoded by BIPGIN_00398 or BIPGIN_00760.
- Acetyl-CoA + Glycine ⇌ L-2-Amino-3-oxobutanoate + CoA in the cytosol. Glycine C-acetyltransferase (EC 2.3.1.29, 2.3.1.37), encoded by BIPGIN_00197.
- L-Serine → Ammonium + Pyruvate in the cytosol. L-serine deaminase (EC 4.3.1.15, 4.3.1.17, 4.3.1.19), encoded by BIPGIN_00347 or BIPGIN_00759 or BIPGIN_01462 or BIPGIN_02082.
- H2O + O2 + Sarcosine → Formaldehyde + Glycine + Hydrogen peroxide in the cytosol. Sarcosine oxidase (EC 1.5.3.1), encoded by BIPGIN_02274 or (BIPGIN_02078 and BIPGIN_02079 and BIPGIN_02080).
- D-Serine → Ammonium + Pyruvate in the cytosol. D-serine deaminase (EC 4.3.1.18), encoded by BIPGIN_01462.
- (S)-2-Hydroxyglutarate + O2 → 2-Oxoglutarate + Hydrogen peroxide in the cytosol. S-2-hydroxyglutarate oxidase, encoded by BIPGIN_03726 or BIPGIN_04094.
- NAD+ + L-Threonine → L-2-Amino-3-oxobutanoate + H+ + NADH in the cytosol. L-threonine dehydrogenase (EC 1.1.1.103), encoded by BIPGIN_00198 or BIPGIN_04171.

Genes: BIPGIN_03457, BIPGIN_00398, BIPGIN_00760, BIPGIN_00197, BIPGIN_01387, BIPGIN_04070, BIPGIN_03395, BIPGIN_03887, BIPGIN_04052, BIPGIN_02118, BIPGIN_03309, BIPGIN_00732, BIPGIN_01517, BIPGIN_02497, BIPGIN_03760, BIPGIN_02274, BIPGIN_02078, BIPGIN_02079, BIPGIN_02080, BIPGIN_01462, BIPGIN_00347, BIPGIN_00759, BIPGIN_02082, BIPGIN_03726, BIPGIN_04094, BIPGIN_00198, BIPGIN_04171